One subsystem of kegg_model (ArnaudBelcour/kegg2bipartitegraph), a genome-scale metabolic model of an organism or community that the file does not name: 3 reactions and 3 genes.

- UDP-N,N'-diacetylbacillosamine + H2O → UDP + 2,4-Diacetamido-2,4,6-trideoxy-D-mannopyranose in the cytosol. UDP-N,N'-diacetylbacillosamine hydrolase (2-epimerising), encoded by K18429.
- 2,4-Diacetamido-2,4,6-trideoxy-D-mannopyranose + Phosphoenolpyruvate + H2O → N,N'-Diacetyllegionaminate + Orthophosphate in the cytosol. phosphoenolpyruvate:2,4-diacetamido-2,4,6-trideoxy-alpha-D-mannopyranose 1-(2-carboxy-2-oxoethyl)transferase, encoded by K18430.
- CTP + N,N'-Diacetyllegionaminate → CMP-N,N'-diacetyllegionaminate + Diphosphate in the cytosol. CTP:N,N'-diacetyllegionaminate cytidylyltransferase, encoded by K18431.

Subsystem: CMP-Leg5Ac7Ac biosynthesis, UDP-BacNAc4NAc => CMP-Leg5Ac7Ac